AGORA2 Moraxella catarrhalis BC8: Vitamin B2 metabolism
Organism: Moraxella catarrhalis BC8
12 reactions and 13 genes.
Reactions are grouped by the subsystem they have in other AGORA2 strains.

1. 3,4-Dihydroxy-2-butanone-4-phosphate synthase, EC 4.1.99.12
   D-ribulose 5-phosphate(2-) → 3,4-dihydroxy-2-butanone 4-phosphate + Formate + H+  (cytoplasm)
   Genes: 857574.3.468_6.peg

2. riboflavin synthase, EC 2.5.1.9
   4-(1-D-Ribitylamino)-5-aminouracil + 3,4-dihydroxy-2-butanone 4-phosphate → 6,7-Dimethyl-8-(1-D-ribityl)lumazine + 2 H2O + phosphate  (cytoplasm)
   Genes: 857574.3.1903_8.peg

3. riboflavin synthase, EC 2.5.1.9
   2 6,7-Dimethyl-8-(1-D-ribityl)lumazine → 4-(1-D-Ribitylamino)-5-aminouracil + Riboflavin  (cytoplasm)
   Genes: 857574.3.460_11.peg

4. Riboflavin Kinase, EC 2.7.1.26
   ATP + Riboflavin → ADP + FMN + H+  (cytoplasm)
   Genes: 857574.3.1109_19_17.peg

5. FMN Adenylyltransferase, EC 2.7.7.2
   ATP + FMN + H+ → FAD + Diphosphate  (cytoplasm)
   Genes: 857574.3.1109_19_17.peg

6. FMN reductase, EC 1.5.1.29
   FMN + H+ + NADH → Reduced FMN + NAD+  (cytoplasm)
   Genes: DQN50_RS06045

7. diaminohydroxyphosphoribosylaminopryrimidine deaminase (25drapp), EC 3.5.4.26
   2,5-Diamino-6-(ribosylamino)-4-(3H)-pyrimidinone 5-phosphate + H2O + H+ → 5-Amino-6-(5-phosphoribosylamino)uracil + Ammonium  (cytoplasm)
   Genes: 857574.3.459_2_5.peg

8. 5-amino-6-(5-phosphoribosylamino)uracil reductase, EC 1.1.1.193
   5-Amino-6-(5-phosphoribosylamino)uracil + H+ + NADPH → 5-Amino-6-(5-phosphoribitylamino)uracil + NADP+  (cytoplasm)
   Genes: 857574.3.459_2_5.peg

9. GTP cyclohydrolase II, EC 3.5.4.25
   GTP + 3 H2O → 2,5-Diamino-6-hydroxy-4-(5-phosphoribosylamino)-pyrimidine + Formate + 2 H+ + Diphosphate  (cytoplasm)
   Genes: 857574.3.1795.peg

10. diaminohydroxyphosphoribosylaminopyrimidine deaminase, EC 3.5.4.26
   2,5-Diamino-6-hydroxy-4-(5-phosphoribosylamino)-pyrimidine + H2O + H+ → 5-Amino-6-(5-phosphoribosylamino)uracil + Ammonium  (cytoplasm)
   Genes: E9U_RS02025 and E9U_RS02025

11. GTP diphosphokinase, EC 2.7.6.5
   ATP + GTP → AMP + Guanosine 3-diphosphate 5-triphosphate + H+  (cytoplasm)
   Genes: E9U_RS01325 or E9U_RS05000 or DQN50_RS00685

12. 5-Nucleotidase (dTMP), EC 3.1.3.35, 3.1.3.5, 3.1.3.89
   H2O + NMN → phosphate + N-Ribosylnicotinamide  (cytoplasm)
   Genes: DQN50_RS01505 or E9U_RS07250

Genes: 857574.3.459_2_5.peg, 857574.3.468_6.peg, E9U_RS02025, 857574.3.1109_19_17.peg, DQN50_RS06045, 857574.3.1795.peg, E9U_RS01325, E9U_RS05000, DQN50_RS00685, DQN50_RS01505, E9U_RS07250, 857574.3.1903_8.peg, 857574.3.460_11.peg